# Cardiolipin Biosynthesis CL(i-12:0/i-18:0/i-19:0/24:0) (PW481181)

Organism: Homo sapiens
Category: Metabolic

## Description
Cardiolipin (CL) is an important component of the inner mitochondrial membrane where it constitutes about 20% of the total lipid composition. It is essential for the optimal function of numerous enzymes that are involved in mitochondrial energy metabolism (Wikipedia). Cardiolipin biosynthesis occurs mainly in the mitochondria, but there also exists an alternative synthesis route for CDP-diacylglycerol that takes place in the endoplasmic reticulum. This second route may supplement this pathway. All membrane-localized enzymes are coloured dark green in the image. First, dihydroxyacetone phosphate (or glycerone phosphate) from glycolysis is used by the cytosolic enzyme glycerol-3-phosphate dehydrogenase [NAD(+)] to synthesize sn-glycerol 3-phosphate. Second, the mitochondrial outer membrane enzyme glycerol-3-phosphate acyltransferase esterifies an acyl-group to the sn-1 position of sn-glycerol 3-phosphate to form 1-acyl-sn-glycerol 3-phosphate (lysophosphatidic acid or LPA). Third, the enzyme 1-acyl-sn-glycerol-3-phosphate acyltransferase converts LPA into phosphatidic acid (PA or 1,2-diacyl-sn-glycerol 3-phosphate) by esterifying an acyl-group to the sn-2 position of the glycerol backbone. PA is then transferred to the inner mitochondrial membrane to continue cardiolipin synthesis. Fourth, magnesium-dependent phosphatidate cytidylyltransferase catalyzes the conversion of PA into CDP-diacylglycerol. Fifth, CDP-diacylglycerol--glycerol-3-phosphate 3-phosphatidyltransferase synthesizes phosphatidylglycerophosphate (PGP). Sixth, phosphatidylglycerophosphatase and protein-tyrosine phosphatase dephosphorylates PGP to form phosphatidylglycerol (PG). Last, cardiolipin synthase catalyzes the synthesis of cardiolipin by transferring a phosphatidyl group from a second CDP-diacylglycerol to PG. It requires a divalent metal cation cofactor.

## Reactions among these elements
1. Dihydroxyacetone phosphate + NADH => Glycerol 3-phosphate + NAD; enzyme: Glycerol-3-phosphate dehydrogenase [NAD(+)], cytoplasmic (GPD1)
2. Isododecanoyl-CoA + Glycerol 3-phosphate => Coenzyme A + LysoPA(i-12:0/0:0); enzyme: Glycerol-3-phosphate acyltransferase (GPAM)
3. LysoPA(i-12:0/0:0) + Isooctadecanoyl-CoA => PA(i-12:0/i-18:0) + Coenzyme A; enzyme: 1-Acyl-sn-glycerol-3-phosphate acyltransferase epsilon (AGPAT5)
4. Cytidine triphosphate + PA(i-12:0/i-18:0) => Pyrophosphate + CDP-DG(i-12:0/i-18:0); enzyme: Phosphatidate cytidylyltransferase 2 (CDS2)
5. CDP-DG(i-12:0/i-18:0) + Glycerol 3-phosphate => PGP(i-12:0/i-18:0) + Cytidine monophosphate; enzyme: CDP-diacylglycerol--glycerol-3-phosphate 3-phosphatidyltransferase, mitochondrial (PGS1)

## Proteins
Glycerol-3-phosphate dehydrogenase [NAD(+)], cytoplasmic (GPD1, P21695); 1-Acyl-sn-glycerol-3-phosphate acyltransferase epsilon (AGPAT5, Q9NUQ2); Phosphatidate cytidylyltransferase 2 (CDS2, O95674); CDP-diacylglycerol--glycerol-3-phosphate 3-phosphatidyltransferase, mitochondrial (PGS1, Q32NB8); Phosphatidylglycerophosphatase and protein-tyrosine phosphatase 1 (PTPMT1, Q8WUK0); Cardiolipin synthase (CRLS1, Q9UJA2); Glycerol-3-phosphate acyltransferase

## Genes in the diagram
GPAM

## Metabolites
CDP-DG(i-12:0/i-18:0); Coenzyme A; Cytidine monophosphate; Cytidine triphosphate; Dihydroxyacetone phosphate; Glycerol 3-phosphate; Hydrogen Ion; Isododecanoyl-CoA; Isooctadecanoyl-CoA; LysoPA(i-12:0/0:0); NAD; NADH; PA(i-12:0/i-18:0); PG(16:0/16:0); PGP(i-12:0/i-18:0); Phosphate; Pyrophosphate; Water

## References
PMID 16678169, PMID 21173190, PMID 22409430, PMID 16460752